One subsystem of Oleispira_sp_MAG_03_testmultiplegenomes (TheMEMOLab/SalmonMicrobialGenomeAtlas_SMGA), a genome-scale metabolic model of an organism or community that the file does not name: 22 reactions and 9 genes.

1. 2-acyl-glycerophospho-ethanolamine acyltransferase (n-C18:1)
   2-Acyl-sn-glycero-3-phosphoethanolamine (n-C18:1) + ATP + octadecenoate (n-C18:1) => AMP + phosphatidylethanolamine (dioctadec-11-enoyl, n-C18:1) + Diphosphate  (cytosol)
   Genes: Oleispira_sp._MAG_03__testmultiplegenomes.RAST.CDS.315

2. 2-acyl-glycerophospho-glycerol acyltransferase (n-C16:1)
   2-Acyl-sn-glycero-3-phosphoglycerol (n-C16:1) + ATP + Hexadecenoate (n-C16:1) => AMP + Phosphatidylglycerol (dihexadec-9-enoyl, n-C16:1) + Diphosphate  (cytosol)
   Genes: Oleispira_sp._MAG_03__testmultiplegenomes.RAST.CDS.315

3. 2-acyl-glycerophospho-glycerol acyltransferase (n-C18:1)
   2-Acyl-sn-glycero-3-phosphoglycerol (n-C18:1) + ATP + octadecenoate (n-C18:1) => AMP + Phosphatidylglycerol (dioctadec-11-enoyl, n-C18:1) + Diphosphate  (cytosol)
   Genes: Oleispira_sp._MAG_03__testmultiplegenomes.RAST.CDS.315

4. acetyl-CoA C-acyltransferase (butanoyl-CoA) (r), EC 2.3.1.16, 2.3.1.9
   Acetyl-CoA + Butanoyl-CoA <=> 3-Oxohexanoyl-CoA + Coenzyme A  (cytosol)
   Genes: (Oleispira_sp._MAG_03__testmultiplegenomes.RAST.CDS.2269 or Oleispira_sp._MAG_03__testmultiplegenomes.RAST.CDS.3464 or Oleispira_sp._MAG_03__testmultiplegenomes.RAST.CDS.1923) or (Oleispira_sp._MAG_03__testmultiplegenomes.RAST.CDS.1697 or Oleispira_sp._MAG_03__testmultiplegenomes.RAST.CDS.2269)

5. acetyl-CoA C-acyltransferase (hexanoyl-CoA) (r), EC 2.3.1.9
   Acetyl-CoA + Hexanoyl-CoA (n-C6:0CoA) <=> 3-Oxooctanoyl-CoA + Coenzyme A  (cytosol)
   Genes: Oleispira_sp._MAG_03__testmultiplegenomes.RAST.CDS.1923 or Oleispira_sp._MAG_03__testmultiplegenomes.RAST.CDS.2269 or Oleispira_sp._MAG_03__testmultiplegenomes.RAST.CDS.3464

6. acetyl-CoA C-acyltransferase (octanoyl-CoA) (r), EC 2.3.1.16, 2.3.1.9
   Acetyl-CoA + Octanoyl-CoA (n-C8:0CoA) <=> 3-Oxodecanoyl-CoA + Coenzyme A  (cytosol)
   Genes: (Oleispira_sp._MAG_03__testmultiplegenomes.RAST.CDS.2269 or Oleispira_sp._MAG_03__testmultiplegenomes.RAST.CDS.3464 or Oleispira_sp._MAG_03__testmultiplegenomes.RAST.CDS.1923) or (Oleispira_sp._MAG_03__testmultiplegenomes.RAST.CDS.2269 or Oleispira_sp._MAG_03__testmultiplegenomes.RAST.CDS.3464 or Oleispira_sp._MAG_03__testmultiplegenomes.RAST.CDS.1923)

7. acetyl-CoA C-acyltransferase (decanoyl-CoA) (r), EC 2.3.1.9
   Acetyl-CoA + Decanoyl-CoA (n-C10:0CoA) <=> 3-Oxododecanoyl-CoA + Coenzyme A  (cytosol)
   Genes: (Oleispira_sp._MAG_03__testmultiplegenomes.RAST.CDS.3464 or Oleispira_sp._MAG_03__testmultiplegenomes.RAST.CDS.2269 or Oleispira_sp._MAG_03__testmultiplegenomes.RAST.CDS.1923) or (Oleispira_sp._MAG_03__testmultiplegenomes.RAST.CDS.3464 or Oleispira_sp._MAG_03__testmultiplegenomes.RAST.CDS.2269 or Oleispira_sp._MAG_03__testmultiplegenomes.RAST.CDS.1923)

8. acetyl-CoA C-acyltransferase (dodecanoyl-CoA) (r), EC 2.3.1.16, 2.3.1.9
   Acetyl-CoA + Dodecanoyl-CoA (n-C12:0CoA) <=> 3-Oxotetradecanoyl-CoA + Coenzyme A  (cytosol)
   Genes: (Oleispira_sp._MAG_03__testmultiplegenomes.RAST.CDS.2269 or Oleispira_sp._MAG_03__testmultiplegenomes.RAST.CDS.3464 or Oleispira_sp._MAG_03__testmultiplegenomes.RAST.CDS.1923) or (Oleispira_sp._MAG_03__testmultiplegenomes.RAST.CDS.1923 or Oleispira_sp._MAG_03__testmultiplegenomes.RAST.CDS.2269 or Oleispira_sp._MAG_03__testmultiplegenomes.RAST.CDS.3464)

9. acetyl-CoA C-acyltransferase (tetradecanoyl-CoA) (r), EC 2.3.1.155, 2.3.1.16, 2.3.1.9
   Acetyl-CoA + Tetradecanoyl-CoA (n-C14:0CoA) <=> 3-oxopalmitoyl-CoA(4-) + Coenzyme A  (cytosol)
   Genes: Oleispira_sp._MAG_03__testmultiplegenomes.RAST.CDS.3464 or Oleispira_sp._MAG_03__testmultiplegenomes.RAST.CDS.2269 or Oleispira_sp._MAG_03__testmultiplegenomes.RAST.CDS.1923

10. Acetyl Coenzyme A Carboxylase, EC 6.4.1.2
   Acetyl-CoA + ATP + Bicarbonate => ADP + proton + Malonyl-CoA + hydrogenphosphate  (cytosol)
   Genes: Oleispira_sp._MAG_03__testmultiplegenomes.RAST.CDS.440 or Oleispira_sp._MAG_03__testmultiplegenomes.RAST.CDS.440

11. Malonyl Coenzyme A-Acp Transacylase, EC 2.3.1.-, 2.3.1.0, 2.3.1.39
   acyl carrier protein + Malonyl-CoA <=> Coenzyme A + Malonyl-[acyl-carrier protein]  (cytosol)
   Genes: Oleispira_sp._MAG_03__testmultiplegenomes.RAST.CDS.2217 or Oleispira_sp._MAG_03__testmultiplegenomes.RAST.CDS.2219

12. Acetyl Coenzyme A Acp Transacylase, EC 2.3.1.-, 2.3.1.179, 2.3.1.180
   acyl carrier protein + Acetyl-CoA <=> Acetyl-ACP + Coenzyme A  (cytosol)
   Genes: Oleispira_sp._MAG_03__testmultiplegenomes.RAST.CDS.2217

13. fatty-acid-CoA thioesterase (dodecanoate), EC 3.1.2.2
   Dodecanoyl-CoA (n-C12:0CoA) + Water => Coenzyme A + laurate + proton  (cytosol)
   Genes: Oleispira_sp._MAG_03__testmultiplegenomes.RAST.CDS.3132

14. fatty-acid-CoA thioesterase (tetradecenoate)
   Water + Tetradecenoyl-CoA (n-C14:1CoA) => Coenzyme A + proton + tetradecenoate (n-C14:1)  (cytosol)
   Genes: Oleispira_sp._MAG_03__testmultiplegenomes.RAST.CDS.3132

15. 2-acyl-glycerophospho-ethanolamine acyltransferase (n-C14:1)
   2-Acyl-sn-glycero-3-phosphoethanolamine (n-C14:1) + ATP + tetradecenoate (n-C14:1) => AMP + phosphatidylethanolamine (ditetradec-7-enoyl, n-C14:1) + Diphosphate  (cytosol)
   Genes: Oleispira_sp._MAG_03__testmultiplegenomes.RAST.CDS.315

16. fatty-acid-CoA thioesterase (hexadecanoate), EC 3.1.2.2, 3.1.2.22
   Water + Palmitoyl-CoA (n-C16:0CoA) => Coenzyme A + proton + Hexadecanoate (n-C16:0)  (cytosol)
   Genes: Oleispira_sp._MAG_03__testmultiplegenomes.RAST.CDS.3132

17. 2-acyl-glycerophospho-ethanolamine acyltransferase (n-C16:0), EC 2.3.1.40
   2-Acyl-sn-glycero-3-phosphoethanolamine (n-C16:0) + ATP + Hexadecanoate (n-C16:0) => AMP + phosphatidylethanolamine (dihexadecanoyl, n-C16:0) + Diphosphate  (cytosol)
   Genes: Oleispira_sp._MAG_03__testmultiplegenomes.RAST.CDS.315

18. 2-acyl-glycerophospho-glycerol acyltransferase (n-C16:0)
   2-Acyl-sn-glycero-3-phosphoglycerol (n-C16:0) + ATP + Hexadecanoate (n-C16:0) => AMP + Phosphatidylglycerol (dihexadecanoyl, n-C16:0) + Diphosphate  (cytosol)
   Genes: Oleispira_sp._MAG_03__testmultiplegenomes.RAST.CDS.315

19. fatty-acid-CoA thioesterase (octadecanoate), EC 3.1.2.2
   Water + Stearoyl-CoA (n-C18:0CoA) => Coenzyme A + proton + octadecanoate (n-C18:0)  (cytosol)
   Genes: Oleispira_sp._MAG_03__testmultiplegenomes.RAST.CDS.3132

20. 2-acyl-glycerophospho-ethanolamine acyltransferase (n-C18:0), EC 2.3.1.40
   2-Acyl-sn-glycero-3-phosphoethanolamine (n-C18:0) + ATP + octadecanoate (n-C18:0) => AMP + phosphatidylethanolamine (dioctadecanoyl, n-C18:0) + Diphosphate  (cytosol)
   Genes: Oleispira_sp._MAG_03__testmultiplegenomes.RAST.CDS.315

21. 2-acyl-glycerophospho-glycerol acyltransferase (n-C18:0)
   2-Acyl-sn-glycero-3-phosphoglycerol (n-C18:0) + ATP + octadecanoate (n-C18:0) => AMP + Phosphatidylglycerol (dioctadecanoyl, n-C18:0) + Diphosphate  (cytosol)
   Genes: Oleispira_sp._MAG_03__testmultiplegenomes.RAST.CDS.315

22. fatty-acid-CoA thioesterase (tetradecanoate)
   Water + Tetradecanoyl-CoA (n-C14:0CoA) => Coenzyme A + proton + tetradecanoate (n-C14:0)  (cytosol)
   Genes: Oleispira_sp._MAG_03__testmultiplegenomes.RAST.CDS.3132

Genes: Oleispira_sp._MAG_03__testmultiplegenomes.RAST.CDS.315, Oleispira_sp._MAG_03__testmultiplegenomes.RAST.CDS.2269, Oleispira_sp._MAG_03__testmultiplegenomes.RAST.CDS.3464, Oleispira_sp._MAG_03__testmultiplegenomes.RAST.CDS.1923, Oleispira_sp._MAG_03__testmultiplegenomes.RAST.CDS.1697, Oleispira_sp._MAG_03__testmultiplegenomes.RAST.CDS.440, Oleispira_sp._MAG_03__testmultiplegenomes.RAST.CDS.2217, Oleispira_sp._MAG_03__testmultiplegenomes.RAST.CDS.3132, Oleispira_sp._MAG_03__testmultiplegenomes.RAST.CDS.2219

Subsystem: Fatty acid oxidation